Glycerolipid metabolism in Negativicoccus succinicivorans
Subsystem of 620903.0 (lanl/friendlyNets), a genome-scale metabolic model of Negativicoccus succinicivorans. It holds 3 reactions and 2 genes.
The model file names no subsystems; reactions are grouped by the subsystem or pathway that their identifiers have in BiGG, VMH, KEGG or MetaCyc, so a group may be only a fragment of its pathway.

1. glycerol:NAD+ 2-oxidoreductase, EC 1.1.1.6
   NAD + Glycerol <=> NADH + Glycerone + H+  (cytosol)
   Genes: MBB6478077.1

2. ATP:glycerone phosphotransferase, EC 2.7.1.29
   ATP + Glycerone => ADP + H+ + Glycerone-phosphate  (cytosol)

3. D-Glyceraldehyde:NAD+ oxidoreductase, EC 1.2.1.3
   H2O + NAD + D-Glyceraldehyde => Glycerate + NADH + 2 H+  (cytosol)
   Genes: MBB6477702.1